genericHuman2 (SysBioChalmers/LiverCellMetabolismSimulation): Chondroitin sulfate degradation
Organism: Homo sapiens
44 reactions and 17 genes.

reaction | equation | compartment | EC | gene rule | PMID
HMR_7501 | chondroitin sulfate A (GalNAc4S-GlcA) proteoglycan + H2O → [protein]-L-serine + chondroitin sulfate A (GalNAc4S-GlcA), free chain | compartment l | - | - | -
HMR_7502 | chondroitin sulfate A (GalNAc4S-GlcA), free chain + H2O → chondroitin sulfate A (GalNAc4S-GlcA), degradation product 1 + sulfate | compartment l | 3.1.6.12 | ARSB | -
HMR_7504 | chondroitin sulfate A (GalNAc4S-GlcA), degradation product 1 + H2O → chondroitin sulfate A (GalNAc4S-GlcA), degradation product 2 + N-acetylgalactosamine | compartment l | 3.2.1.52 | HEXB or HEXD or HEXA | -
HMR_7505 | chondroitin sulfate A (GalNAc4S-GlcA), degradation product 2 + H2O → chondroitin sulfate A (GalNAc4S-GlcA), degradation product 3 + glucuronate | compartment l | 3.2.1.31 | KL or GUSB | -
HMR_7506 | chondroitin sulfate A (GalNAc4S-GlcA), degradation product 3 + H2O → chondroitin sulfate A (GalNAc4S-GlcA), degradation product 4 + sulfate | compartment l | 3.1.6.12 | ARSB | -
HMR_7507 | chondroitin sulfate A (GalNAc4S-GlcA), degradation product 4 + H2O → chondroitin sulfate A (GalNAc4S-GlcA), degradation product 5 + N-acetylgalactosamine | compartment l | 3.2.1.35, 3.2.1.52 | HEXB or HYAL2 or HYAL4 or SPAM1 or HYAL1 or HEXD or HYAL3 or HEXA | -
HMR_7508 | chondroitin sulfate A (GalNAc4S-GlcA), degradation product 5 + 4 H2O → D-xylose + 2 galactose + glucuronate + sulfate | compartment l | - | - | -
HMR_7503 | chondroitin sulfate A (GalNAc4S-GlcA), free chain + 2 H2O → chondroitin sulfate A (GalNAc4S-GlcA), degradation product 2 + N-acetylgalactosamine + sulfate | compartment l | 3.2.1.35, 3.2.1.52 | HEXB or HYAL2 or HYAL4 or SPAM1 or HYAL1 or HEXD or HYAL3 or HEXA | -
HMR_7513 | chondroitin sulfate B - dermatan sulfate (IdoA2S-GalNAc4S) proteoglycan + H2O → [protein]-L-serine + chondroitin sulfate B - dermatan sulfate (IdoA2S-GalNAc4S), free chain | compartment l | - | - | -
HMR_7514 | chondroitin sulfate B - dermatan sulfate (IdoA2S-GalNAc4S), free chain + H2O → chondroitin sulfate B - dermatan sulfate (IdoA2S-GalNAc4S), degradation product 1 + sulfate | compartment l | 3.1.6.12 | ARSB | -
HMR_7516 | chondroitin sulfate B - dermatan sulfate (IdoA2S-GalNAc4S), degradation product 1 + H2O → chondroitin sulfate B - dermatan sulfate (IdoA2S-GalNAc4S), degradation product 2 + N-acetylgalactosamine | compartment l | 3.2.1.52 | HEXB or HEXD or HEXA | -
HMR_7517 | chondroitin sulfate B - dermatan sulfate (IdoA2S-GalNAc4S), degradation product 2 + H2O → chondroitin sulfate B - dermatan sulfate (IdoA2S-GalNAc4S), degradation product 3 + sulfate | compartment l | 3.1.6.13 | IDS | -
HMR_7518 | chondroitin sulfate B - dermatan sulfate (IdoA2S-GalNAc4S), degradation product 3 + H2O → chondroitin sulfate A (GalNAc4S-GlcA), degradation product 3 + L-iduronic acid | compartment l | 3.2.1.76 | IDUA | - Closed in the default model.
HMR_7515 | chondroitin sulfate B - dermatan sulfate (IdoA2S-GalNAc4S), free chain + 2 H2O → chondroitin sulfate B - dermatan sulfate (IdoA2S-GalNAc4S), degradation product 2 + N-acetylgalactosamine + sulfate | compartment l | 3.2.1.35, 3.2.1.52 | HEXB or HYAL2 or HYAL4 or SPAM1 or HYAL1 or HEXD or HYAL3 or HEXA | -
HMR_7525 | chondroitin sulfate C (GalNAc6S-GlcA) proteoglycan + H2O → [protein]-L-serine + chondroitin sulfate C (GalNAc6S-GlcA), free chain | compartment l | - | - | -
HMR_7526 | chondroitin sulfate C (GalNAc6S-GlcA), free chain + H2O → chondroitin sulfate C (GalNAc6S-GlcA), degradation product 1 + sulfate | compartment l | 3.1.6.4, 3.2.1.18, 3.2.1.23, 3.4.16.5 | CTSA or GALNS or GLB1 or NEU1 | -
HMR_7528 | chondroitin sulfate C (GalNAc6S-GlcA), degradation product 1 + H2O → chondroitin sulfate C (GalNAc6S-GlcA), degradation product 2 + N-acetylgalactosamine | compartment l | 3.2.1.52 | HEXB or HEXD or HEXA | -
HMR_7529 | chondroitin sulfate C (GalNAc6S-GlcA), degradation product 2 + H2O → chondroitin sulfate C (GalNAc6S-GlcA), degradation product 3 + glucuronate | compartment l | 3.2.1.31 | KL or GUSB | -
HMR_7530 | chondroitin sulfate C (GalNAc6S-GlcA), degradation product 3 + H2O → chondroitin sulfate C (GalNAc6S-GlcA), degradation product 4 + sulfate | compartment l | 3.1.6.4, 3.2.1.18, 3.2.1.23, 3.4.16.5 | CTSA or GALNS or GLB1 or NEU1 | -
HMR_7532 | chondroitin sulfate C (GalNAc6S-GlcA), degradation product 4 + H2O → chondroitin sulfate C (GalNAc6S-GlcA), degradation product 5 + N-acetylgalactosamine | compartment l | 3.2.1.52 | HEXB or HEXD or HEXA | -
HMR_7533 | chondroitin sulfate C (GalNAc6S-GlcA), degradation product 5 + 4 H2O → D-xylose + 2 galactose + glucuronate + sulfate | compartment l | - | - | -
HMR_7531 | chondroitin sulfate C (GalNAc6S-GlcA), degradation product 3 + 2 H2O → chondroitin sulfate C (GalNAc6S-GlcA), degradation product 5 + N-acetylgalactosamine + sulfate | compartment l | 3.2.1.52 | HEXB or HEXD or HEXA | -
HMR_7527 | chondroitin sulfate C (GalNAc6S-GlcA), free chain + 2 H2O → chondroitin sulfate C (GalNAc6S-GlcA), degradation product 2 + N-acetylgalactosamine + sulfate | compartment l | 3.2.1.52 | HEXB or HEXD or HEXA | -
HMR_7541 | chondroitin sulfate D (GlcNAc6S-GlcA2S) proteoglycan + H2O → [protein]-L-serine + chondroitin sulfate D (GlcNAc6S-GlcA2S), free chain | compartment l | - | - | -
HMR_7542 | chondroitin sulfate D (GlcNAc6S-GlcA2S), free chain + H2O → chondroitin sulfate D (GlcNAc6S-GlcA2S), degradation product 1 + sulfate | compartment l | 3.1.6.4, 3.2.1.18, 3.2.1.23, 3.4.16.5 | CTSA or GALNS or GLB1 or NEU1 | -
HMR_7544 | chondroitin sulfate D (GlcNAc6S-GlcA2S), degradation product 1 + H2O → chondroitin sulfate D (GlcNAc6S-GlcA2S), degradation product 2 + N-acetylgalactosamine | compartment l | 3.2.1.52 | HEXB or HEXD or HEXA | -
HMR_7545 | chondroitin sulfate D (GlcNAc6S-GlcA2S), degradation product 2 + H2O → chondroitin sulfate D (GlcNAc6S-GlcA2S), degradation product 3 + sulfate | compartment l | - | - | -
HMR_7546 | chondroitin sulfate D (GlcNAc6S-GlcA2S), degradation product 3 + H2O → chondroitin sulfate D (GlcNAc6S-GlcA2S), degradation product 4 + glucuronate | compartment l | 3.2.1.31 | KL or GUSB | -
HMR_7547 | chondroitin sulfate D (GlcNAc6S-GlcA2S), degradation product 4 + H2O → chondroitin sulfate D (GlcNAc6S-GlcA2S), degradation product 5 + sulfate | compartment l | 3.1.6.4, 3.2.1.18, 3.2.1.23, 3.4.16.5 | CTSA or GALNS or GLB1 or NEU1 | -
HMR_7549 | chondroitin sulfate D (GlcNAc6S-GlcA2S), degradation product 5 + H2O → chondroitin sulfate D (GlcNAc6S-GlcA2S), degradation product 6 + N-acetylgalactosamine | compartment l | 3.2.1.52 | HEXB or HEXD or HEXA | -
HMR_7550 | chondroitin sulfate D (GlcNAc6S-GlcA2S), degradation product 6 + H2O → chondroitin sulfate C (GalNAc6S-GlcA), degradation product 5 + sulfate | compartment l | - | - | -
HMR_7548 | chondroitin sulfate D (GlcNAc6S-GlcA2S), degradation product 4 + 2 H2O → chondroitin sulfate D (GlcNAc6S-GlcA2S), degradation product 6 + N-acetylgalactosamine + sulfate | compartment l | 3.2.1.52 | HEXB or HEXD or HEXA | -
HMR_7543 | chondroitin sulfate D (GlcNAc6S-GlcA2S), free chain + 2 H2O → chondroitin sulfate D (GlcNAc6S-GlcA2S), degradation product 2 + N-acetylgalactosamine + sulfate | compartment l | 3.2.1.52 | HEXB or HEXD or HEXA | -
HMR_7557 | chondroitin sulfate E (GalNAc4,6diS-GlcA) proteoglycan + H2O → [protein]-L-serine + chondroitin sulfate E (GalNAc4,6diS-GlcA), free chain | compartment l | - | - | -
HMR_7558 | chondroitin sulfate E (GalNAc4,6diS-GlcA), free chain + H2O → chondroitin sulfate E (GalNAc4,6diS-GlcA), degradation product 1 + sulfate | compartment l | 3.1.6.12 | ARSB | -
HMR_7560 | chondroitin sulfate E (GalNAc4,6diS-GlcA), degradation product 1 + H2O → chondroitin sulfate E (GalNAc4,6diS-GlcA), degradation product 2 + sulfate | compartment l | 3.1.6.4, 3.2.1.18, 3.2.1.23, 3.4.16.5 | CTSA or GALNS or GLB1 or NEU1 | -
HMR_7561 | chondroitin sulfate E (GalNAc4,6diS-GlcA), degradation product 2 + H2O → chondroitin sulfate E (GalNAc4,6diS-GlcA), degradation product 3 + N-acetylgalactosamine | compartment l | 3.2.1.52 | HEXB or HEXD or HEXA | -
HMR_7562 | chondroitin sulfate E (GalNAc4,6diS-GlcA), degradation product 3 + H2O → chondroitin sulfate E (GalNAc4,6diS-GlcA), degradation product 4 + glucuronate | compartment l | 3.2.1.31 | KL or GUSB | -
HMR_7563 | chondroitin sulfate E (GalNAc4,6diS-GlcA), degradation product 4 + 3 H2O → chondroitin sulfate E (GalNAc4,6diS-GlcA), degradation product 7 + N-acetylgalactosamine + 2 sulfate | compartment l | 3.2.1.52 | HEXB or HEXD or HEXA | -
HMR_7567 | chondroitin sulfate E (GalNAc4,6diS-GlcA), degradation product 7 + 5 H2O → D-xylose + 2 galactose + glucuronate + 2 sulfate | compartment l | - | - | -
HMR_7564 | chondroitin sulfate E (GalNAc4,6diS-GlcA), degradation product 4 + H2O → chondroitin sulfate E (GalNAc4,6diS-GlcA), degradation product 5 + sulfate | compartment l | 3.1.6.12 | ARSB | -
HMR_7565 | chondroitin sulfate E (GalNAc4,6diS-GlcA), degradation product 5 + H2O → chondroitin sulfate E (GalNAc4,6diS-GlcA), degradation product 6 + sulfate | compartment l | 3.4.16.5, 3.2.1.35, 3.1.6.4, 3.2.1.23 | CTSA or HYAL2 or HYAL4 or SPAM1 or HYAL1 or GALNS or GLB1 or HYAL3 | -
HMR_7566 | chondroitin sulfate E (GalNAc4,6diS-GlcA), degradation product 6 + H2O → chondroitin sulfate E (GalNAc4,6diS-GlcA), degradation product 7 + N-acetylgalactosamine | compartment l | 3.2.1.52 | HEXB or HEXD or HEXA | -
HMR_7559 | chondroitin sulfate E (GalNAc4,6diS-GlcA), free chain + 3 H2O → chondroitin sulfate E (GalNAc4,6diS-GlcA), degradation product 3 + N-acetylgalactosamine + 2 sulfate | compartment l | 3.2.1.35, 3.2.1.52 | HEXB or HYAL2 or HYAL4 or SPAM1 or HYAL1 or HEXD or HYAL3 or HEXA | -

Genes: ARSB, HEXB, HYAL2, HYAL4, SPAM1, HYAL1, HEXD, HYAL3, HEXA, KL, GUSB, IDS, IDUA, CTSA, GALNS, GLB1, NEU1